Phycisphaera-mikurensis (paromita98/RECONSTRUCTION-OF-GENOME-SCALE-METABOLIC-MODEL): stellatic acid biosynthesis
Organism: Phycisphaera mikurensis
3 reactions.

reaction | equation | compartment | EC | gene rule | PMID
Dimethylallyl-diphosphate:isopentenyl-diphosphate | Isopentenyldiphosphate + DMAPP <-> H+ + PPi + Geranyldiphosphate | cytosol | 2.5.1.1 | - | -
Geranyl-diphosphate:isopentenyl-diphosphate geranyltrans-transferase | Isopentenyldiphosphate + Geranyldiphosphate -> H+ + PPi + Farnesyldiphosphate | cytosol | 2.5.1.10 | - | -
trans,trans-Farnesyl-diphosphate:isopentenyl-diphosphate farnesyltranstransferase | Farnesyldiphosphate + Isopentenyldiphosphate -> H+ + PPi + Geranylgeranyl diphosphate | cytosol | 2.5.1.29 | - | -